Carbapenem biosynthesis - Haemophilus influenzae F3047 (nontypeable)
KEGG pathway hil00332
Organism: Haemophilus influenzae F3047 (nontypeable) (Prokaryotes > Bacteria > other Gammaproteobacteria > Haemophilus)
Genes are placed on KEGG's reference pathway by orthology. The organism may not use every step.
Class: Metabolism > Biosynthesis of other secondary metabolites

[Reactions]
  L-Glutamate => L-Glutamyl 5-phosphate. ATP + L-Glutamate <=> ADP + L-Glutamyl 5-phosphate (R00239, EC 2.7.2.11). Catalysed by glutamate 5-kinase: HICON_05020.
  L-Glutamyl 5-phosphate => L-Glutamate 5-semialdehyde. L-Glutamate 5-semialdehyde + Orthophosphate + NADP+ <=> L-Glutamyl 5-phosphate + NADPH + H+ (R03313, EC 1.2.1.41). Catalysed by glutamate-5-semialdehyde dehydrogenase: HICON_14730.
